Starch and sucrose metabolism in Shigella flexneri 5 str. 8401
Subsystem of Shigella flexneri 5 str. 8401_GCF_000013585.1.seed (wupeng1998/PEAR), a genome-scale metabolic model of Shigella flexneri 5 str. 8401. It holds 12 reactions and 10 genes.
The model file names no subsystems; reactions are grouped by the subsystem or pathway that their identifiers have in BiGG, VMH, KEGG or MetaCyc, so a group may be only a fragment of its pathway.

1. ATP:alpha-D-glucose-1-phosphate adenylyltransferase, EC 2.7.7.27
   ATP + Glucose-1-phosphate => PPi + ADPglucose  (cytosol)
   Genes: WP_000253975.1

2. Trehalose-6-phosphate phosphohydrolase, EC 3.1.3.12
   H2O + Trehalose 6-phosphate => Phosphate + TRHL  (cytosol)
   Genes: WP_005048706.1

3. alpha,alpha-Trehalose glucohydrolase, EC 3.2.1.28
   H2O + TRHL <=> 2 D-Glucose  (cytosol)
   Genes: WP_000934208.1 or WP_000841752.1 or WP_000934208.1

4. Amylomaltase (maltotetraose), EC 2.4.1.25, 2.4.1.8, 3.2.1.20
   Maltose + Maltotetraose <=> D-Glucose + Maltopentaose  (cytosol)
   Genes: WP_000444366.1

5. Maltose:phosphate 1-beta-D-glucosyltransferase, EC 2.4.1.8
   Phosphate + Maltose <=> D-Glucose + beta-D-Glucose 1-phosphate  (cytosol)
   Genes: WP_000993449.1

6. Amylomaltase (maltopentaose), EC 2.4.1.25, 2.4.1.8, 3.2.1.20
   Maltose + Maltopentaose <=> D-Glucose + Maltohexaose  (cytosol)
   Genes: WP_000444366.1

7. alpha,alpha-Trehalose-6-phosphate phosphoglucohydrolase, EC 3.2.1.122, 3.2.1.93
   H2O + Trehalose 6-phosphate <=> D-Glucose + D-glucose-6-phosphate  (cytosol)
   Genes: WP_024260324.1

8. Amylomaltase (maltotriose), EC 2.4.1.25, 2.4.1.8, 3.2.1.20
   Maltose + Amylotriose <=> D-Glucose + Maltotetraose  (cytosol)
   Genes: WP_000444366.1

9. Maltodextrin glucosidase (maltotriose), EC 2.4.1.8, 3.2.1.20
   H2O + Amylotriose <=> D-Glucose + Maltose  (cytosol)
   Genes: WP_000979361.1

10. maltose glucohydrolase, EC 3.2.1.20
   H2O + Maltose => 2 D-Glucose  (cytosol)
   Genes: WP_000979361.1

11. beta-D-Glucose 1-phosphate 1,6-phosphomutase, EC 5.4.2.6
   beta-D-Glucose 1-phosphate <=> beta-D-Glucose 6-phosphate  (cytosol)
   Genes: WP_000775779.1

12. cellobiose glucohydrolase, EC 3.2.1.21, 3.2.1.74
   H2O + CELB => 2 D-Glucose  (cytosol)
   Genes: WP_000871528.1